1263835.4 (emmamglass/PATHGENN): Thiamine metabolism
Organism: Mycoplasmoides pneumoniae MAC
3 reactions and 3 genes.
The model file names no subsystems; reactions are grouped by the subsystem or pathway that their identifiers have in BiGG, VMH, KEGG or MetaCyc, so a group may be only a fragment of its pathway.
Gene identifiers with a prefix, such as mpn:MPN249, appear to be sequence matches in KEGG and can belong to other species.

- TPP + H2O <-> Phosphate + H+ + Thiamine phosphate in the cytosol. Thiamin Diphosphate Phosphohydrolase (EC 3.6.1.15), encoded by mpn:MPN249 or psuu:Psuf_007680.
- Thiamine phosphate + H2O -> Thiamin + Phosphate + H+ in the cytosol. Rxnqt-4191.D (EC 3.1.3.-, 3.1.3.100, 3.1.3.2), encoded by mpn:MPN249 or psuu:Psuf_007680.
- ADP + Thiamine phosphate -> ATP + Thiamin in the cytosol. ATP:thiamine phosphotransferase (EC 2.7.1.89), encoded by mict:FIU95_11690.

Genes: mpn:MPN249, psuu:Psuf_007680, mict:FIU95_11690